One subsystem of Results_151006_Aerobic_0.25_iMM904_NADcorrected_1127_FTHFLm_g_m_n_c (tlawrence3/Tasmanian-Devil), a genome-scale metabolic model of Saccharomyces cerevisiae S288C: 8 reactions and 6 genes.
The model file names no subsystems; reactions are grouped by the subsystem or pathway that their identifiers have in BiGG, VMH, KEGG or MetaCyc, so a group may be only a fragment of its pathway.

1. L aminoadipate semialdehyde dehydrogenase  NADPH, EC 1.2.1.95, 1.2.1.
   L 2 Aminoadipate -> L 2 Aminoadipate 6 semialdehyde  (cytosol)
   Genes: LYS2 [YBR115C] and LYS5 [YGL154C]

2. Saccharopine dehydrogenase  NADP  L glutamate forming, EC 1.5.1.10, 1.5.1.9
   L 2 Aminoadipate 6 semialdehyde + L_Glutamate <-> L_Saccharopine  (cytosol)
   Genes: LYS9 [YNR050C]

3. Saccharopine dehydrogenase  NAD  L lysine forming, EC 1.5.1.7
   L_Saccharopine <-> 2_Oxoglutarate + L_Lysine  (cytosol)
   Genes: LYS1 [YIR034C]

4. 2 methylcitrate dehydratase  mitochondrial
   2 Hydroxybutane 1 2 4 tricarboxylate <-> But 1 ene 1 2 4 tricarboxylate  (mitochondrion)

5. Homoacontinate hydratase  mitochondrial, EC 4.2.1.114, 4.2.1.36
   But 1 ene 1 2 4 tricarboxylate <-> Homoisocitrate  (mitochondrion)
   Genes: LYS4 [YDR234W]

6. Homoisocitrate dehydrogenase, EC 1.1.1.155, 1.1.1.286, 1.1.1.87
   Homoisocitrate <-> Oxaloglutarate  (mitochondrion)
   Genes: LYS12 [YIL094C]

7. Non enzymatic reaction, EC 1.1.1.286, 1.1.1.87
   Oxaloglutarate <-> 2_Oxoadipate + CO2  (mitochondrion)

8. 2 Oxobutanoate dehydrogenase
   2_Oxobutanoate + Coenzyme_A -> CO2 + Propanoyl_CoA  (mitochondrion)

Subsystem: Threonine and Lysine Metabolism